One subsystem of ModelinRefCondition_34hpp_c (bgoli/cbmpy-dev), a genome-scale metabolic model of an organism or community that the file does not name: 5 reactions.
The model file names no subsystems; reactions are grouped by the subsystem or pathway that their identifiers have in BiGG, VMH, KEGG or MetaCyc, so a group may be only a fragment of its pathway.

1. ferredoxin-nitrate reductase, EC 1.7.7.2
   2 H+ + 2 Reduced ferredoxin + Nitrate → H2O + 2 Oxidized ferredoxin + Nitric acid  (cytosol)

2. Ferredoxin-Nitrite Reductase, EC 1.7.7.1
   8 H+ + 6 Reduced ferredoxin + Nitric acid → 2 H2O + Ammonium + 6 Oxidized ferredoxin  (cytosol)

3. Cyanate aminohydrolase, EC 4.2.1.104
   3 H+ + Bicarbonate + Cyanate → 2 CO2 + Ammonium  (cytosol)

4. L-glutamate_ferredoxin oxidoreductase, EC 1.4.7.1
   2 H+ + 2-Oxoglutarate + L-Glutamine + 2 Reduced ferredoxin → 2 L-Glutamate + 2 Oxidized ferredoxin  (cytosol)

5. glycine cleavage system, cytosol, EC 1.4.4.2, 1.8.1.4, 2.1.2.10
   Nicotinamide adenine dinucleotide - reduced + CO2 + Ammonium + 5,10-Methylenetetrahydrofolate → Nicotinamide adenine dinucleotide + 5,6,7,8-Tetrahydrofolate + Glycine  (cytosol)

Subsystem: Nitrogen metabolism